One subsystem of filtered-Reactions.tbl (DriesClose/Validation-PaRMMoSaHN), a genome-scale metabolic model of an organism or community that the file does not name: 5 reactions and 6 genes.

- ADP + 2'-Deoxy-5-hydroxymethylcytidine-5'-diphosphate ⇌ H+ + ATP + 5-Hydroxymethyldeoxycytidylate in the cytosol. ATP:5-hydroxymethyldeoxycytidylate phosphotransferase (EC 2.7.4.13, 2.7.4.12), encoded by MAHDIM_11015.
- H+ + ATP + dAMP ⇌ ADP + dADP in the cytosol. ATP:dAMP phosphotransferase (EC 2.7.4.3), encoded by MAHDIM_11015 or MAHDIM_11880.
- H+ + ATP + dGMP ⇌ ADP + dGDP in the cytosol. ATP:(d)GMP phosphotransferase (EC 2.7.4.8), encoded by MAHDIM_11015.
- H+ + ATP + dTMP ⇌ ADP + dTDP in the cytosol. ATP:dTMP phosphotransferase (EC 2.7.4.12, 2.7.4.13, 2.7.4.9), encoded by MAHDIM_02620 or MAHDIM_11015.
- ATP + Deoxynucleoside ⇌ ADP + Deoxynucleoside 5'-phosphate in the cytosol. ATP:deoxynucleoside 5'-phosphotransferase (EC 2.7.1.74, 2.7.1.113, 2.7.1.145), encoded by MAHDIM_02875 or MAHDIM_06595 or MAHDIM_07100.

Subsystem: purine deoxyribonucleosides salvage